One subsystem of 272944.4 (emmamglass/ProbioticsAndWomensHealth), a genome-scale metabolic model of Rickettsia conorii str. Malish 7: 3 reactions and 2 genes.
The model file names no subsystems; reactions are grouped by the subsystem or pathway that their identifiers have in BiGG, VMH, KEGG or MetaCyc, so a group may be only a fragment of its pathway.
The model names genes by KEGG entries, such as cft:CFF04554_1068. These are probably homologs, not this organism's own genes.

1. O-Phospho-4-hydroxy-L-threonine phospho-lyase (adding water), EC 4.2.3.1
   4-(Phosphonooxy)-threonine + H2O → 4-Hydroxy-L-threonine + Phosphate  (cytosol)
   Genes: cft:CFF04554_1068

2. NAD-dependent threonine 4-phosphate dehydrogenase, EC 1.1.1.262
   NAD + 4-(Phosphonooxy)-threonine ⇌ 2-Amino-3-oxo-4-phosphonooxybutyrate + NADH + H+  (cytosol)
   Genes: rhj:HZY79_12550

3. rxn05116
   H+ + 2-Amino-3-oxo-4-phosphonooxybutyrate → 3-Amino-2-oxopropyl phosphate + CO2  (cytosol)
   Genes: rhj:HZY79_12550

Subsystem: Vitamin B6 metabolism